AGORA2 Streptococcus agalactiae LADL 05 108a: Peptide metabolism
Organism: Streptococcus agalactiae LADL 05 108a
18 reactions and 3 genes.

reaction | equation | compartment | EC | gene rule | PMID
Hydrolysis of L-alanyl-L-aspartate | L-alanyl-L-aspartate + H2O <=> L-alanine + L-aspartate | cytosol | 3.4.11.23 | (QZ37_RS03760 or QOR44_RS04050 [WP_000631567.1]) or QZ37_RS07255 | -
Hydrolysis of L-alanyl-L-glutamine | L-alanyl-L-glutamine + H2O <=> L-alanine + L-glutamine | cytosol | 3.4.11.23 | (QOR44_RS04050 [WP_000631567.1] or QZ37_RS03760) or QZ37_RS07255 | -
Hydrolysis of L-alanyl-L-glutamate | L-alanyl-L-glutamate + H2O <=> L-alanine + L-glutamate | cytosol | 3.4.11.23 | (QZ37_RS03760 or QOR44_RS04050 [WP_000631567.1]) or QZ37_RS07255 | -
Hydrolysis of L-alanylglycine | L-alanylglycine + H2O <=> L-alanine + Glycine | cytosol | 3.4.11.23 | (QZ37_RS03760 or QOR44_RS04050 [WP_000631567.1]) or QZ37_RS07255 | -
Hydrolysis of L-alanyl-L-histidine | L-alanyl-L-histidine + H2O <=> L-alanine + L-histidine | cytosol | 3.4.11.23 | (QZ37_RS03760 or QOR44_RS04050 [WP_000631567.1]) or QZ37_RS07255 | -
Hydrolysis of L-alanyl-L-leucine | L-alanyl-L-leucine + H2O <=> L-alanine + L-leucine | cytosol | 3.4.11.23 | (QZ37_RS03760 or QOR44_RS04050 [WP_000631567.1]) or QZ37_RS07255 | -
Hydrolysis of L-alanyl-L-threonine | L-alanyl-L-threonine + H2O <=> L-alanine + L-threonine | cytosol | 3.4.11.23 | (QZ37_RS03760 or QOR44_RS04050 [WP_000631567.1]) or QZ37_RS07255 | -
Hydrolysis of L-methionyl-L-alanine | H2O + L-methionyl-L-alanine <=> L-alanine + L-methionine | cytosol | 3.4.11.23 | (QOR44_RS04050 [WP_000631567.1] or QZ37_RS03760) or QZ37_RS07255 | -
Hydrolysis of Glycyl-L-methionine | Glycyl-L-methionine + H2O <=> Glycine + L-methionine | cytosol | 3.4.11.23 | (QZ37_RS03760 or QOR44_RS04050 [WP_000631567.1]) or QZ37_RS07255 | -
Hydrolysis of Glycyl-L-asparagine | Glycyl-L-asparagine + H2O <=> L-asparagine + Glycine | cytosol | 3.4.11.23 | (QZ37_RS03760 or QOR44_RS04050 [WP_000631567.1]) or QZ37_RS07255 | -
Hydrolysis of Glycyl-L-aspartate | Glycyl-L-aspartate + H2O <=> L-aspartate + Glycine | cytosol | 3.4.11.23 | (QZ37_RS03760 or QOR44_RS04050 [WP_000631567.1]) or QZ37_RS07255 | -
Hydrolysis of Glycyl-L-glutamine | Glycyl-L-glutamine + H2O <=> L-glutamine + Glycine | cytosol | 3.4.11.23 | (QZ37_RS03760 or QOR44_RS04050 [WP_000631567.1]) or QZ37_RS07255 | -
Hydrolysis of Glycyl-L-glutamate | Glycyl-L-glutamate + H2O <=> L-glutamate + Glycine | cytosol | 3.4.11.23 | (QZ37_RS03760 or QOR44_RS04050 [WP_000631567.1]) or QZ37_RS07255 | -
Hydrolysis of Glycylleucine | Glycylleucine + H2O <=> Glycine + L-leucine | cytosol | 3.4.11.2 | (QZ37_RS03760 or QOR44_RS04050 [WP_000631567.1]) or QZ37_RS07255 | -
Hydrolysis of Glycylphenylalanine | Glycylphenylalanine + H2O <=> Glycine + L-phenylalanine | cytosol | 3.4.11.2 | (QOR44_RS04050 [WP_000631567.1] or QZ37_RS03760) or QZ37_RS07255 | -
Hydrolysis of Prolylglycine | Glycylproline + H2O <=> Glycine + L-proline | cytosol | 3.4.13.18 | (QZ37_RS03760 or QOR44_RS04050 [WP_000631567.1]) or QZ37_RS07255 | -
Hydrolysis of Glycyl-L-tyrosine | Glycyl-L-tyrosine + H2O <=> Glycine + L-tyrosine | cytosol | 3.4.11.23 | (QZ37_RS03760 or QOR44_RS04050 [WP_000631567.1]) or QZ37_RS07255 | -
Gly-Cys aminopeptidase | Gly-Cys + H2O => L-cysteine + Glycine | cytosol | - | (QZ37_RS03760 or QOR44_RS04050 [WP_000631567.1]) or QZ37_RS07255 | -

Genes: QZ37_RS03760, QOR44_RS04050, QZ37_RS07255